Brevinema_sp_NWS_MAG_00002_testmultiplegenomes (TheMEMOLab/SalmonMicrobialGenomeAtlas_SMGA): Pyrimidine synthesis
Organism: an organism or community that the file does not name
22 reactions and 12 genes.

reaction | equation | compartment | EC | gene rule | PMID
CBPS: Carbamoyl-Phosphate Synthase (Glutamine-Hydrolysing) | 2 ATP + L-glutamine + H2O + Bicarbonate -> 2 ADP + Carbamoyl phosphate + L-glutamate + 2 H+ + phosphate | cytosol | 6.3.5.5 | Brevinema_sp._NWS_MAG_00002__testmultiplegenomes.RAST.CDS.917 and Brevinema_sp._NWS_MAG_00002__testmultiplegenomes.RAST.CDS.918 | -
ASPCT: aspartate carbamoyltransferase | L-aspartate + Carbamoyl phosphate -> N-Carbamoyl-L-aspartate + H+ + phosphate | cytosol | 2.1.3.2 | Brevinema_sp._NWS_MAG_00002__testmultiplegenomes.RAST.CDS.919 | -
DHORTS: Dihydroorotase | (S)-dihydroorotate + H2O <-> N-Carbamoyl-L-aspartate + H+ | cytosol | 3.5.2.3 | Brevinema_sp._NWS_MAG_00002__testmultiplegenomes.RAST.CDS.923 | -
CTPS2: CTP Synthase (Glutamine) | ATP + L-glutamine + H2O + UTP -> ADP + CTP + L-glutamate + 2 H+ + phosphate | cytosol | 6.3.4.2 | Brevinema_sp._NWS_MAG_00002__testmultiplegenomes.RAST.CDS.1275 | -
DHORD6: dihydoorotic acid dehydrogenase NAD | (S)-dihydroorotate + NAD+ <-> H+ + NADH + Orotate | cytosol | - | Brevinema_sp._NWS_MAG_00002__testmultiplegenomes.RAST.CDS.920 or Brevinema_sp._NWS_MAG_00002__testmultiplegenomes.RAST.CDS.921 | -
OROTPT: Orotidine-5-phosphate pyrophosphate phosphoribosyltransferase | Orotate + 5-Phospho-alpha-D-ribose 1-diphosphate -> Orotidine 5-phosphate + Diphosphate | cytosol | - | Brevinema_sp._NWS_MAG_00002__testmultiplegenomes.RAST.CDS.924 | -
OMPDC: Orotidine-5-Phosphate Decarboxylase | H+ + Orotidine 5-phosphate -> CO2 + UMP | cytosol | 4.1.1.23 | Brevinema_sp._NWS_MAG_00002__testmultiplegenomes.RAST.CDS.922 | -
URIK1: Uridine Kinase (ATP:Uridine) | ATP + Uridine -> ADP + H+ + UMP | cytosol | 2.7.1.213, 2.7.1.48 | Brevinema_sp._NWS_MAG_00002__testmultiplegenomes.RAST.CDS.378 | -
URIK10: cytidine kinase (dCTP:Cytidine) | Cytidine + dCTP -> CMP + dCDP + H+ | cytosol | - | Brevinema_sp._NWS_MAG_00002__testmultiplegenomes.RAST.CDS.378 | -
URIK11: cytidine kinase (dUTP:Cytidine) | Cytidine + dUTP -> CMP + dUDP + H+ | cytosol | - | Brevinema_sp._NWS_MAG_00002__testmultiplegenomes.RAST.CDS.378 | -
URIK12: cytidine kinase (dATP:Cytidine) | Cytidine + dATP -> CMP + dADP + H+ | cytosol | - | Brevinema_sp._NWS_MAG_00002__testmultiplegenomes.RAST.CDS.378 | -
URIK13: cytidine kinase (dGTP:Cytidine) | Cytidine + dGTP -> CMP + dGDP + H+ | cytosol | - | Brevinema_sp._NWS_MAG_00002__testmultiplegenomes.RAST.CDS.378 | -
URIK14: cytidine kinase (dTTP:Cytidine) | Cytidine + dTTP -> CMP + dTDP + H+ | cytosol | - | Brevinema_sp._NWS_MAG_00002__testmultiplegenomes.RAST.CDS.378 | -
URIK2: uridine kinase (GTP:Uridine) | GTP + Uridine -> GDP + H+ + UMP | cytosol | 2.7.1.48 | Brevinema_sp._NWS_MAG_00002__testmultiplegenomes.RAST.CDS.378 | -
URIK3: uridine kinase (ITP:Uridine) | ITP(3-) + Uridine -> H+ + IDP(3-) + UMP | cytosol | 2.7.1.48 | Brevinema_sp._NWS_MAG_00002__testmultiplegenomes.RAST.CDS.378 | -
URIK4: uridine kinase (UTP:Uridine) | Uridine + UTP -> H+ + UDP + UMP | cytosol | - | Brevinema_sp._NWS_MAG_00002__testmultiplegenomes.RAST.CDS.378 | -
URIK5: uridine kinase (dCTP:Uridine) | dCTP + Uridine -> dCDP + H+ + UMP | cytosol | - | Brevinema_sp._NWS_MAG_00002__testmultiplegenomes.RAST.CDS.378 | -
URIK6: uridine kinase (dUTP:Uridine) | dUTP + Uridine -> dUDP + H+ + UMP | cytosol | - | Brevinema_sp._NWS_MAG_00002__testmultiplegenomes.RAST.CDS.378 | -
URIK7: uridine kinase (dATP:Uridine) | dATP + Uridine -> dADP + H+ + UMP | cytosol | - | Brevinema_sp._NWS_MAG_00002__testmultiplegenomes.RAST.CDS.378 | -
URIK8: uridine kinase (dGTP:Uridine) | dGTP + Uridine -> dGDP + H+ + UMP | cytosol | - | Brevinema_sp._NWS_MAG_00002__testmultiplegenomes.RAST.CDS.378 | -
URIK9: uridine kinase (dTTP:Uridine) | dTTP + Uridine -> dTDP + H+ + UMP | cytosol | - | Brevinema_sp._NWS_MAG_00002__testmultiplegenomes.RAST.CDS.378 | -
YUMPS: yUMP synthetase | alpha-D-Ribose 5-phosphate + uracil <-> H2O + Pseudouridine 5-phosphate | cytosol | - | Brevinema_sp._NWS_MAG_00002__testmultiplegenomes.RAST.CDS.1304 or Brevinema_sp._NWS_MAG_00002__testmultiplegenomes.RAST.CDS.836 | -